Path2Models BMID000000142086: Tetracycline biosynthesis
Organism: Micavibrio aeruginosavorus EPB
1 reaction and 4 genes.
The model assigns no subsystems; reactions are grouped by the KEGG pathway of their KEGG reaction, so a group may be only a fragment of its pathway. Arrows are two-way because the pipeline did not curate directions.

- H(+) + malonyl-CoA(5-) + ADP + phosphate <-> acetyl-CoA(4-) + ATP + bicarbonate in the intracellular. Acetyl-CoA:carbon-dioxide ligase (ADP-forming) (EC 6.4.1.2), encoded by A11S_136 or A11S_1398 or A11S_2213 or A11S_2214.